ArabidopsisCoreModel (emilpaulitz/PCM): UMP synthesis
Organism: Arabidopsis thaliana
3 reactions and 2 genes.

reaction | equation | compartment | EC | gene rule | PMID
DHO dehydrogenase | H+ + Ubiquinone + Dihydroorotate -> Ubiquinol + Orotate | mitochondrion | 1.3.5.2 | PYRD [AT5G23300] | -
ORO PR-transferase | 5-Phosphoribosyl 1-pyrophosphate + Orotate -> H+ + Diphosphate + Orotidine 5-phosphate | cytosol | 2.4.2.10 | AT3G54470 | -
OMP decarboxylase | H+ + Orotidine 5-phosphate -> CO2 + Uridine 5-phosphate | cytosol | 4.1.1.23 | AT3G54470 | -